SRR9205718.asm1 (Gibbons-Lab/2021_microbiome_course_data), a genome-scale metabolic model of an organism or community that the file does not name: subsystems with one or two reactions
The model file names no subsystems; reactions are grouped by the subsystem or pathway that their identifiers have in BiGG, VMH, KEGG or MetaCyc, so a group may be only a fragment of its pathway.

1. R Propane 1 2 diol dehydratase
   (R)-Propane-1,2-diol -> H2O + Propanal  (cytosol)
Subsystem: 1 2 Propanediol Catabolism

1. 1,3-propanediol dehydrogenase
   H+ + L-Lactaldehyde + NADPH <-> 1,3-Propanediol + NADP+  (cytosol)
   Genes: k141_122_90
Subsystem: Alternate Carbon

1. 2-dehydropantoate formaldehyde-lyase (3-methyl-2-oxobutanoate-forming), EC 2.1.2.11, 4.1.2.12
   2-Dehydropantoate <-> 3-Methyl-2-oxobutanoate + Formaldehyde  (cytosol)
   Genes: k141_122_298
2. Pantoate---beta-alanine ligase, EC 6.3.2.1
   Beta-Alanine + ATP + (R)-Pantoate -> AMP + H+ + (R)-Pantothenate + Diphosphate  (cytosol)
   Genes: k141_115_80
Subsystem: Pantothenate and CoA biosynthesis

1. 2 succinyl 6 hydroxy 2 4 cyclohexadiene 1 carboxylate synthase, EC 2.2.1.9, 2.5.1.64, 4.1.1.71, 4.1.3.-, 4.2.99.20
   2-Oxoglutarate + H+ + Isochorismate <-> 2-Succinyl-6-hydroxy-2,4-cyclohexadiene-1-carboxylate + CO2 + Pyruvate  (cytosol)
   Genes: k141_155_67
2. R05611
   All-trans-Heptaprenyl diphosphate + Isopentenyl diphosphate -> All-trans-Octaprenyl diphosphate + Diphosphate  (cytosol)
   Genes: k141_157_10
Subsystem: Ubiquinone and other terpenoid-quinone biosynthesis

1. 3-oxoadipyl-CoA thiolase, EC 2.3.1.16, 2.3.1.174
   CoA + 3-Oxoadipyl-CoA -> Acetyl-CoA + Succinyl-CoA  (cytosol)
2. 4 carboxymuconolactone decarboxylase, EC 4.1.1.44
   4-Carboxymuconolactone + H+ -> 5-Oxo-4,5-dihydrofuran-2-acetate + CO2  (cytosol)
   Genes: k141_41_30
Subsystem: Benzoate degradation

1. Acetoacetyl CoA reductase, EC 1.1.1.36
   Acetoacetyl-CoA + H+ + NADPH <-> (R)-3-Hydroxybutyryl-CoA + NADP+  (cytosol)
Subsystem: PHB byosynthesis

1. Alpha-N-arabinofuranosidase
   Alpha-L-Arabinan (3 subunits) + 2 H2O -> 3 L-Arabinose  (extracellular space)
   Genes: k141_34_88
2. Arabinose reductase, EC 1.1.1.2, 1.1.1.21
   L-Arabinose + H+ + NADPH -> L Arabinitol + NADP+  (cytosol)
   Genes: k141_138_57
Subsystem: Pentose and glucuronate interconversions

1. Acetoin dehydrogenase
   R Acetoin + CoA + NAD+ -> Acetaldehyde + Acetyl-CoA + H+ + NADH  (cytosol)
   Genes: k141_157_97 and k141_23_32
Subsystem: Alternate Carbon, Butanediol Metabolism

1. 2 aminoethylphosphonate pyruvate transaminase, EC 2.6.1.37
   2-Aminoethylphosphonate + Pyruvate -> Phosphonoacetaldehyde + L-Alanine + H+  (cytosol)
   Genes: k141_43_24
2. Phosphonoacetaldehyde hydrolase, EC 3.11.1.1
   Phosphonoacetaldehyde + H2O -> Acetaldehyde + Phosphate  (cytosol)
   Genes: k141_158_279 or k141_43_23 or k141_43_24
Subsystem: aminophosphonate metabolism

1. 2 aminoethylphosphonate pyruvate transaminase
   2-Aminoethylphosphonate + Pyruvate <-> L-Alanine + Phosphonoacetaldehyde + H+  (cytosol)
   Genes: k141_43_24
2. Phosphonoacetaldehyde hydrolase
   H2O + Phosphonoacetaldehyde -> Acetaldehyde + Phosphate  (cytosol)
   Genes: k141_43_23
Subsystem: Phosphonate and phosphinate metabolism

1. 4 amino 5 hydroxymethyl 2 methylpyrimidine synthetase
   5-amino-1-(5-phospho-D-ribosyl)imidazole + 2 H+ -> 4-Amino-5-hydroxymethyl-2-methylpyrimidine + Glycolaldehyde + Phosphate  (cytosol)
   Genes: k141_122_261
2. Thiazole synthesis from xylulose
   L-Cysteine + 1-deoxy-D-xylulose + Oxidized ferredoxin + L-Tyrosine -> 4-Hydroxy-benzyl alcohol + 4-Methyl-5-(2-hydroxyethyl)-thiazole + CO2 + Reduced ferredoxin + H2O + 2 H+ + Ammonium + Pyruvate  (cytosol)
   Genes: k141_122_262
Subsystem: Thiamine metabolism

1. 4 amino 5 hydroxymethyl 2 methylpyrimidine synthetase
   5-amino-1-(5-phospho-D-ribosyl)imidazole + H2O -> 4-Amino-5-hydroxymethyl-2-methylpyrimidine + Glycolaldehyde + 0.5 O2 + Phosphate  (cytosol)
   Genes: k141_122_261
2. Biotin synthase, EC 2.8.1.6
   Dethiobiotin + 2 Sulfur -> Biotin + Hydrogen sulfide  (cytosol)
   Genes: k141_41_97
Subsystem: Coenzymes and prosthetic groups

1. O-aceytlhomoserine thiol lyase
   O Acetyl L homoserine + Hydrogen sulfide -> Acetate + L-Homocysteine + H+  (cytosol)
   Genes: k141_158_15
Subsystem: Amino acid metabolism: Cysteine and Methionine metabolism

1. Phosphoribosylaminoimidazole carboxylase  ATP dependent
   5-amino-1-(5-phospho-D-ribosyl)imidazole + ATP + CO2 + H2O -> 5-amino-1-(5-phospho-D-ribosyl)imidazole-4-carboxylate + ADP + 2 H+ + Phosphate  (cytosol)
   Genes: k141_16_55
2. Phosphoribosylamine---glycine ligase, EC 6.3.4.13
   ATP + Glycine + 5-Phospho-beta-D-ribosylamine <-> ADP + N1-(5-Phospho-D-ribosyl)glycinamide + H+ + Phosphate  (cytosol)
   Genes: k141_157_19
Subsystem: Purine metabolism (De novo)

1. Phosphoribosylaminoimidazole carboxylase, EC 4.1.1.21
   5-amino-1-(5-phospho-D-ribosyl)imidazole + CO2 <-> 5-amino-1-(5-phospho-D-ribosyl)imidazole-4-carboxylate + H+  (cytosol)
   Genes: k141_16_55 or (k141_122_320 and k141_16_55)
Subsystem: IMP Biosynthesis

1. Alcohol dehydrogenase  glycerol  NADP, EC 1.1.1.2, 1.1.1.21, 1.1.1.372, 1.1.1.72
   D-Glyceraldehyde + H+ + NADPH <-> Glycerol + NADP+  (cytosol)
   Genes: k141_131_133 or k141_138_57 or k141_67_281
Subsystem: Glycerolipid metabolism

1. Anthranilate synthase 2, EC 4.1.3.27
   Chorismate + Ammonium -> Anthranilate + H2O + H+ + Pyruvate  (cytosol)
   Genes: k141_122_86 or k141_122_87 or (k141_122_86 and k141_122_87)
2. Quinate dehydrogenase  NADP
   NADP+ + Quinate <-> 3-Dehydroquinate + H+ + NADPH  (cytosol)
   Genes: k141_115_134
Subsystem: Phenylalanine, tyrosine and tryptophan biosynthesis

1. Nalpha-(beta-alanyl)-L-histidine hydrolase IR
   L-Carnosine + H2O -> Beta-Alanine + L-Histidine  (cytosol)
   Genes: k141_174_117
2. B alanine pyruvate aminotransferase, EC 2.6.1.18
   Beta-Alanine + Pyruvate <-> L-Alanine + Malonate semialdehyde  (cytosol)
   Genes: k141_41_97
Subsystem: beta-Alanine metabolism

1. Arginase, EC 3.5.3.1
   L-Arginine + H2O -> Ornithine + Urea  (cytosol)
   Genes: k141_149_52
Subsystem: Urea cycle/amino group metabolism

1. Aspartate 4-decarboxylase, EC 4.1.1.12
   L-Aspartate + H+ -> L-Alanine + CO2  (cytosol)
   Genes: k141_122_344
Subsystem: Alanine, aspartate and glutamate metabolism

1. Beta glucosidase  periplasmic
   Cellobiose + H2O -> 2 D-Glucose  (periplasm)
   Genes: k141_67_68
Subsystem: Cell Envelope Biosynthesis, Cellulose Metabolism

1. Beta ureidopropionase
   3-Ureidoisobutyrate + H2O + 2 H+ -> L-3-Amino-isobutanoate + CO2 + Ammonium  (cytosol)
Subsystem: Alternate Carbon and Nitrogen source, Nucleotide Metabolism

1. Catalase, EC 1.11.1.21, 1.11.1.6
   2 Hydrogen peroxide -> 2 H2O + O2  (cytosol)
   Genes: k141_43_56
2. Superoxide dismutase, EC 1.15.1.1
   2 H+ + 2 Superoxide anion -> Hydrogen peroxide + O2  (cytosol)
   Genes: k141_122_266
Subsystem: ROS Detoxification

1. Choline dehydrogenase  FAD dependent, EC 1.1.99.1
   Choline + FAD -> Betaine aldehyde + FADH2  (cytosol)
   Genes: k141_67_281
Subsystem: Other function

1. D Amino acid dehydrogenase  D met
   FAD + H2O + D-Methionine -> 2-keto-4-methylthiobutyrate + FADH2 + Ammonium  (cytosol)
Subsystem: Alternate Carbon and Nitrogen source, D Amino acids Metabolism

1. Dihydoorotic acid dehydrogenase, EC 1.3.1.14
   NADH + Orotate + H+ -> (S)-Dihydroorotate + NAD+  (cytosol)
   Genes: k141_131_7
Subsystem: Pyrimidine Biosynthesis

1. 2 5 diketo D gluconate reductase
   2,5-diketo-D-gluconate + H+ + NADPH -> 2-Dehydro-D-gluconate + NADP+  (cytosol)
   Genes: k141_138_57
2. Ketoglutarate semialdehyde dehydrogenase
   2 5 Dioxopentanoate + H2O + NADP+ <-> 2-Oxoglutarate + 2 H+ + NADPH  (cytosol)
Subsystem: Alternate Carbon, Ascorbate and Aldarate Metabolism

1. Enolase-phosphatase E1, EC 3.1.3.77
   2,3-diketo-5-methylthio-1-phosphopentane + H2O -> 1,2-Dihydroxy-5-(methylthio)pent-1-en-3-one + Phosphate  (cytosol)
Subsystem: Methionine Salvage

1. Menaquinone:FAD oxidoreductase
   FADH2 + Menaquinone 8 -> FAD + Menaquinol 8  (cytosol)
   Genes: k141_171_49 or (k141_171_48 and k141_171_49)
Subsystem: Energy Metabolism

1. Formate dehydrogenase, EC 1.2.1.2
   Formate + NAD+ -> CO2 + NADH  (cytosol)
   Genes: k141_138_35 or k141_164_279
Subsystem: Methane metabolism

1. FMN dependent monooxygenase  taurine
   Flavin mononucleotide reduced C17H21N4O9P + O2 + Taurine -> Aminoacetaldehyde C2H5NO + FMN C17H19N4O9P + H2O + H+ + Sulfite  (cytosol)
Subsystem: Phosphate and sulfur

1. Ferredoxin---NADP+ reductase, EC 1.18.1.2
   2 Reduced ferredoxin + H+ + NADP+ <-> 2 Oxidized ferredoxin + NADPH  (cytosol)
   Genes: k141_122_71
2. Mehler reaction, EC 1.6.3.2
   H+ + NADPH + 0.5 O2 -> H2O + NADP+  (cytosol)
   Genes: k141_40_297
Subsystem: Photosynthesis

1. Farnesyltranstransferase, EC 2.5.1.29
   Farnesyl diphosphate + Isopentenyl diphosphate -> Geranylgeranyl diphosphate + Diphosphate  (cytosol)
   Genes: k141_157_10 or k141_43_123 or k141_67_233
Subsystem: Cholesterol metabolism

1. GCDH
   Glutaryl-CoA mitochondria <-> Crotonoyl-CoA + CO2 + H+  (cytosol)
Subsystem: Lysine degradation

1. GDOCBIK
   Adenosyl cobinamide + GTP <-> Adenosyl cobinamide phosphate + GDP + H+  (cytosol)
   Genes: k141_43_170
Subsystem: Vitamin B12 and protoheme metabolism

1. Glucan hydrolysis by beta-1,4- and beta-1,3 glucosidase
   Beta-1,3/1,4-glucan (Barley, n=4, Glc beta1->3,4 Glc) + 3 H2O -> 4 D-Glucose  (cytosol)
   Genes: k141_155_50 or k141_67_84
2. Glucan hydrolysis by beta-1,4- and beta-1,3 glucosidase
   Beta-1,3/1,4-glucan (Barley, n=6, Glc beta1->3,4 Glc) + 5 H2O -> 6 D-Glucose  (cytosol)
   Genes: k141_155_50 or k141_67_84
Subsystem: Glucan Metabolism

1. 4-aminobutyrate/glutamate antiport
   4-Aminobutanoate [cytosol] + L-Glutamate [extracellular space] <-> 4-Aminobutanoate [extracellular space] + L-Glutamate [cytosol]
Subsystem: Putative Transporters

1. Gylcine dehydrogenase (deamidating)
   Glyoxylate + H+ + NADH + Ammonium -> Glycine + H2O + NAD+  (cytosol)
   Genes: k141_37_14
Subsystem: Photorespiration/Glyoxylate Degredation

1. Glyoxalase I; Ni-dependent, EC 4.4.1.5
   (R)-S-Lactoylglutathione <-> Reduced glutathione + Methylglyoxal  (cytosol)
   Genes: k141_174_155
Subsystem: Calvin cycle/Pentose phosphate pathway

1. Glutathione peroxidase, EC 1.11.1.9
   2 Reduced glutathione + Hydrogen peroxide -> Oxidized glutathione + 2 H2O  (extracellular space)
   Genes: k141_40_158
2. Glutathione peridoxase, EC 1.11.1.9
   2 Reduced glutathione + Hydrogen peroxide -> Oxidized glutathione + 2 H2O  (cytosol)
   Genes: k141_16_344 or k141_40_158
Subsystem: Glutathione metabolism

1. Bidirectional [NiFe] Hydrogenase, EC 1.12.1.3, 1.12.1.5
   H+ + NADPH <-> Hydrogen + NADP+  (cytosol)
   Genes: k141_138_33 and k141_138_35
Subsystem: Hydrogen production

1. Hydroxylamine reductase, EC 1.7.1.10, 1.7.99.1
   2 H+ + Hydroxylamine + NADH <-> H2O + NAD+ + Ammonium  (cytosol)
   Genes: k141_122_286
2. NTRARz
   Nitrate + Reduced thioredoxin -> H2O + Nitrite + Oxidized thioredoxin  (cytosol)
   Genes: k141_16_344
Subsystem: Nitrite metabolism

1. Trans-hexaprenyltranstransferase, EC 2.5.1.-
   All trans Hexaprenyl diphosphate + Isopentenyl diphosphate -> All-trans-Heptaprenyl diphosphate + Diphosphate  (cytosol)
   Genes: k141_157_10
Subsystem: Teichoic acid biosynthesis

1. 2-hydroxyhepta-2,4-diene-1,7-dioate isomerase
   2-Hydroxyhepta-2-4-dienedioate <-> 2-Oxohept-3-ene-1,7-dioate  (cytosol)
   Genes: k141_40_51
2. 2-oxo-hept-3-ene-1,7-dioate hydratase, EC 4.2.1.-
   2-Oxohept-3-ene-1,7-dioate + H2O -> 2,4-Dihydroxyhept-2-enedioate  (cytosol)
Subsystem: Tyrosine metabolism

1. 3-Mercaptopyruvate:Cyanide Sulfurtransferase
   Mercaptopyruvate + Sulfite -> Pyruvate + Thiosulfate  (cytosol)
Subsystem: Sulfite metabolism

1. Isocitrate dehydrogenase (NAD), EC 1.1.1.286, 1.1.1.41
   Isocitrate + NAD+ <-> 2-Oxoglutarate + CO2 + NADH  (cytosol)
   Genes: k141_43_135
Subsystem: Citrate cycle (TCA cycle)

1. B-ketoacyl synthetase (palmitate, n-C16:0), EC 2.3.1.41, 2.3.1.85
   Acetyl-CoA + 20 H+ + 7 Malonyl CoA + 14 NADPH -> 7 CO2 + 8 CoA + 6 H2O + Hexadecanoate (n-C16:0) + 14 NADP+  (cytosol)
   Genes: (k141_40_3 and k141_93_122) or (k141_131_120 and k141_67_295 and k141_93_122) or (k141_131_120 and k141_40_3 and k141_67_295 and k141_85_68 and k141_93_122)
Subsystem: Fatty acid elongation

1. Potassium transport out via proton antiport
   H+ [extracellular space] + Potassium [cytosol] -> H+ [cytosol] + Potassium [extracellular space]
   Genes: k141_40_223
2. Cation Diffusion Facilitator (Cdf) Tcdb:2.A.4.2.3
   Zinc [extracellular space] -> Zinc [cytosol]
   Genes: k141_155_85 or k141_63_48 or k141_93_54
Subsystem: Channel-type facilitator

1. R00457
   2-Oxoglutarate + L-Lysine <-> L 2 Aminoadipate 6 semialdehyde + L-Glutamate  (cytosol)
Subsystem: L-alpha-aminoadipic acid (L-AAA) biosynthesis

1. Laminaribiase
   H2O + Laminaribiose -> 2 D-Glucose  (cytosol)
   Genes: k141_155_50 or k141_67_84
Subsystem: Laminarine Metabolism

1. MCBTS3
   ATP + (R)-3-Hydroxybutanoate + 2 L-Lysine + 2 NADP+ + 3.5 O2 + Octanoyl-CoA (n-C8:0CoA) + Salicylate + L-Serine -> ADP + Carboxymycobactin T (R=8 carbon, final carbon is carboxyl group) + CO2 + CoA + 5 H2O + 2 H+ + 2 NADPH + Phosphate  (cytosol)
   Genes: k141_131_120
Subsystem: Membrane Metabolism

1. 2-C-methyl-D-erythritol 4-phosphate cytidylyltransferase
   2-C-methyl-D-erythritol 4-phosphate + CTP + H+ -> 4-(cytidine 5'-diphospho)-2-C-methyl-D-erythritol + Diphosphate  (cytosol)
   Genes: k141_40_88
Subsystem: Cofactor and Prosthetic Group Biosynthesis, Terpenoid backbone biosynthesis

1. Myo-inositol 1-phosphatase
   H2O + 1D-myo-Inositol 1-phosphate -> Myo-Inositol + Phosphate  (cytosol)
   Genes: k141_16_388
2. UDP-N-acetylglucosamine 1-carboxyvinyltransferase
   Phosphoenolpyruvate + UDP-N-acetyl-D-glucosamine -> Phosphate + UDP-N-acetyl-3-O-(1-carboxyvinyl)-D-glucosamine  (cytosol)
   Genes: k141_43_16
Subsystem: Cell Wall/Membrane/Envelope Metabolism

1. 5, 10 methylenetetrahydrofolate reductase NADPH, EC 1.5.1.20
   2 H+ + 5,10-Methylenetetrahydrofolate + NADPH -> 5-Methyltetrahydrofolate + NADP+  (cytosol)
   Genes: k141_57_5 or k141_62_30
Subsystem: Cofactor biosynthesis: Folate biosynthesis

1. NDH 1
   3 H+ [cytosol] + Menaquinone 6 [cytosol] + NADPH [cytosol] -> 2 H+ [extracellular space] + Menaquinol 6 [cytosol] + NADP+ [cytosol]
   Genes: k141_138_34 and k141_40_221 and k141_40_222 and k141_40_223 and k141_40_227 and k141_40_229
Subsystem: Respiratory chain

1. Ammomnium proton dissociation
   H+ + Ammonia <-> Ammonium  (cytosol)
   Genes: none (spontaneous)
Subsystem: Other

1. Nucleoside-triphosphatase (ATP), EC 3.6.1.15, 3.6.1.3, 3.6.1.5, 3.6.1.8, 3.6.3.1, 3.6.3.10, 3.6.3.11, 3.6.3.12, 3.6.3.14, 3.6.3.15, 3.6.3.16, 3.6.3.17, 3.6.3.18, 3.6.3.19, 3.6.3.2, 3.6.3.20, 3.6.3.21, 3.6.3.22, 3.6.3.23, 3.6.3.24, 3.6.3.25, 3.6.3.26, 3.6.3.27, 3.6.3.28, 3.6.3.29, 3.6.3.3, 3.6.3.30, 3.6.3.31, 3.6.3.32, 3.6.3.33, 3.6.3.34, 3.6.3.35, 3.6.3.36, 3.6.3.37, 3.6.3.38, 3.6.3.39, 3.6.3.4, 3.6.3.40, 3.6.3.41, 3.6.3.42, 3.6.3.43, 3.6.3.44, 3.6.3.46, 3.6.3.47, 3.6.3.48, 3.6.3.49, 3.6.3.5, 3.6.3.50, 3.6.3.51, 3.6.3.52, 3.6.3.53, 3.6.3.54, 3.6.3.6, 3.6.3.7, 3.6.3.8, 3.6.3.9, 3.6.4.1, 3.6.4.10, 3.6.4.11, 3.6.4.12, 3.6.4.13, 3.6.4.2, 3.6.4.3, 3.6.4.4, 3.6.4.5, 3.6.4.6, 3.6.4.7, 3.6.4.8, 3.6.4.9
   ATP + H2O -> ADP + H+ + Phosphate  (cytosol)
   Genes: k141_158_87 or k141_68_71
2. ATP maintenance requirement, EC 3.6.1.15, 3.6.1.3, 3.6.1.5
   ATP + H2O -> ADP + H+ + Phosphate  (cytosol)
Subsystem: Biomass and maintenance functions

1. OPET decarboxylase
   5-Carboxy-2-oxohept-3-enedioate + H+ -> 2-Hydroxyhepta-2-4-dienedioate + CO2  (cytosol)
   Genes: k141_40_51
Subsystem: Aromatic Acid Breakdown

1. Pyruvate dehydrogenase (lipoamide), EC 1.2.4.1
   H+ + Lipoamide + Pyruvate -> S-Acetyldihydrolipoamide + CO2  (cytosol)
   Genes: k141_23_31
2. Pyruvate dehydrogenase (dihydrolipoamide) reversible, EC 2.3.1.12, 2.3.1.168
   S-Acetyldihydrolipoamide + CoA <-> Acetyl-CoA + Dihydrolipoamide  (cytosol)
   Genes: k141_23_31
Subsystem: Gluconeogenesis

1. Pyridoxamine-pyruvic transaminase
   Pyridoxamine + Pyruvate <-> L-Alanine + Pyridoxal  (cytosol)
2. Pyridoxine oxidase, EC 1.1.3.12, 1.4.3.5
   O2 + Pyridoxine -> Hydrogen peroxide + Pyridoxal  (cytosol)
   Genes: k141_174_158
Subsystem: Vitamin B6 metabolism

1. Phenethylamine oxidase, EC 1.4.3.21, 1.4.3.22, 1.4.3.4, 1.4.3.6
   H2O + O2 + Phenethylamine -> Hydrogen peroxide + Ammonium + Phenylacetaldehyde  (cytosol)
Subsystem: Phenylalanine metabolism

1. Polyphosphate utilization  GDP dependent
   47 GDP + Polyphosphate 50 -> 47 GTP + Inorganic triphosphate  (cytosol)
   Genes: k141_122_97
2. Polyphosphate kinase  PolyP synthesis
   47 ATP + Inorganic triphosphate <-> 47 ADP + Polyphosphate 50  (cytosol)
   Genes: k141_122_97
Subsystem: Inorganic polyphosphates metabolism

1. 4'-Phosphopantothenate:L-cysteine ligase, EC 6.3.2.5
   D-4'-Phosphopantothenate + ATP + L-Cysteine -> N-((R)-4-Phosphopantothenoyl)-L-cysteine + AMP + H+ + Diphosphate  (cytosol)
   Genes: k141_41_6
Subsystem: CoA Biosynthesis

1. Pseudouridylate synthase
   Alpha-D-Ribose 5-phosphate + Uracil -> H2O + Pseudouridine 5 phosphate  (cytosol)
   Genes: k141_122_253 or k141_67_217
Subsystem: Translation

1. Pyridoxal oxidase, EC 1.4.3.5
   2 Hydrogen peroxide + Pyridoxamine -> 2 H2O + Ammonium + 0.5 O2 + Pyridoxal  (cytosol)
   Genes: k141_174_158
Subsystem: Pyridoxine Metabolism

1. Raffinose hydrolyzing enzyme, EC 3.2.1.26
   H2O + Raffinose -> D-Fructose + Melibiose  (cytosol)
   Genes: k141_88_15
Subsystem: Raffinose Metabolism

1. Sucrose phosphate synthase, EC 2.4.1.14
   D-Fructose 6-phosphate + UDPglucose -> H+ + Sucrose 6-phosphate + UDP  (cytosol)
   Genes: k141_164_297
Subsystem: Glycogen and sucrose metabolism

1. Succinate:fumarate antiporter
   Fumarate [extracellular space] + Succinate [cytosol] <-> Fumarate [cytosol] + Succinate [extracellular space]
   Genes: k141_16_466
Subsystem: FUM transport

1. THZSN
   L-Cysteine + 1-deoxy-D-xylulose + L-Tyrosine -> 4-Hydroxy-benzyl alcohol + 4-Methyl-5-(2-hydroxyethyl)-thiazole + CO2 + H2O + 2 H+ + Ammonium + Pyruvate  (cytosol)
   Genes: k141_122_259
Subsystem: Thiamin Biosynthesis

1. Tryptophan transaminase, EC 2.6.1.27
   2-Oxoglutarate + L-Tryptophan <-> L-Glutamate + Indolepyruvate  (cytosol)
   Genes: k141_158_23 or k141_40_100 or k141_67_227 or k141_84_6
Subsystem: Tryptophan metabolism

1. UDP-N-acetyl-D-glucosamine 2-epimerase (Hydrolysis), EC 3.2.1.183, 5.1.3.14, 5.1.3.7
   H2O + UDP-N-acetyl-D-glucosamine <-> N-Acetyl-D-mannosamine + H+ + UDP  (cytosol)
   Genes: k141_122_195 or k141_164_130 or k141_164_329
2. UDP-N-acetylglucosamine 4-epimerase, EC 5.1.3.2, 5.1.3.7
   UDP-N-acetyl-D-glucosamine <-> UDP-N-acetyl-D-galactosamine  (cytosol)
   Genes: k141_122_213 or k141_122_230 or k141_164_130
Subsystem: Aminosugar metabolism

1. UAGHD
   H+ + NADH + UDP-N-acetyl-3-O-(1-carboxyvinyl)-D-glucosamine -> NAD+ + UDP-N-acetylmuramate  (cytosol)
   Genes: k141_122_197
Subsystem: Amino sugar and nucleotide sugar metabolism